AGORA2 Staphylococcus aureus subsp aureus CM05: Arginine and proline metabolism
Organism: Staphylococcus aureus subsp aureus CM05
24 reactions and 25 genes.

1. 5-deoxyadenosine nuclosidase (5DOAN)
   5-Deoxyadenosine + H2O -> 5-deoxyribose + Adenine  (cytosol)

2. acetylornithine transaminase (ACOTA), EC 2.6.1.11
   N(2)-acetyl-L-ornithine + 2-Oxoglutarate <-> 2-acetamido-5-oxopentanoate + L-glutamate  (cytosol)
   Genes: 1134842.3.110_7.peg
   MetaNetX MNXR30610

3. ornithine transacetylase (ORNTAC), EC 2.3.1.35
   N(2)-acetyl-L-ornithine + L-glutamate <-> N-acetyl-L-glutamate(2-) + Ornithine  (cytosol)
   Genes: 1134842.3.292_17.peg
   MetaNetX MNXR32051

4. acetylglutamate kinase (ACGK), EC 2.7.2.8
   N-acetyl-L-glutamate(2-) + ATP -> N-acetyl-L-gamma-glutamyl phosphate(3-) + ADP  (cytosol)
   Genes: 1134842.3.111_19_1.peg
   MetaNetX MNXR382

5. ornithine transaminase (ORNTA), EC 2.6.1.13
   2-Oxoglutarate + Ornithine -> L-Glutamate 5-semialdehyde + L-glutamate  (cytosol)
   Genes: HMPREF1384_RS04805
   MetaNetX MNXR32050

6. Adenosylmethionine Decarboxylase (ADMDC), EC 4.1.1.50
   S-Adenosyl-L-methionine + H+ -> S-Adenosylmethioninamine + CO2  (cytosol)
   Rhea 15984; KEGG R00178; MetaNetX MNXR95455

7. allophanate hydrolase (ALPHNH), EC 3.5.1.54
   Allophanate + H2O + 3 H+ -> 2 CO2 + 2 Ammonium  (cytosol)
   Genes: (HMPREF1384_RS05635 or HMPREF1384_RS14240) and (HMPREF1384_RS05630 or HMPREF1384_RS14245)
   MetaNetX MNXR81667

8. amidase (AMID), EC 3.5.1.4
   4-Guanidinobutanamide + H2O -> 4-Guanidinobutanoate + Ammonium  (cytosol)
   Genes: HMPREF1384_RS09500
   MetaNetX MNXR81677

9. amidase (AMID2), EC 3.5.1.4
   H2O + 2-Phenylacetamide -> Ammonium + phenylacetate  (cytosol)
   Genes: HMPREF1384_RS09500
   MetaNetX MNXR81678

10. amidase (AMID4), EC 3.5.1.4
   Acetamide + H2O -> Acetate + Ammonium  (cytosol)
   Genes: HMPREF1384_RS09500
   MetaNetX MNXR81680

11. amidase (AMID5), EC 3.5.1.4
   Acrylamide + H2O -> acrylate + Ammonium  (cytosol)
   Genes: HMPREF1384_RS09500
   MetaNetX MNXR81681

12. Arginine deiminase (ARGDA), EC 3.5.3.6
   L-arginine + H2O -> L-citrulline + Ammonium  (cytosol)
   Genes: HMPREF1384_RS09120
   MetaNetX MNXR81722

13. arginine decarboxylase (ARGDC), EC 4.1.1.19
   L-arginine + H+ -> agmatinium(2+) + CO2  (cytosol)
   Genes: HMPREF1384_RS06890
   MetaNetX MNXR778

14. agmatinase (AGMT), EC 3.5.3.11
   agmatinium(2+) + H2O -> Putrescine + Urea  (cytosol)
   MetaNetX MNXR558

15. urease (UREA), EC 3.5.1.5
   H2O + 2 H+ + Urea -> CO2 + 2 Ammonium  (cytosol)
   Genes: (HMPREF1384_RS11560 and HMPREF1384_RS11555 and HMPREF1384_RS11550) or (HMPREF1384_RS11530 and HMPREF1384_RS11535 and HMPREF1384_RS11540 and HMPREF1384_RS11545)
   MetaNetX MNXR84402

16. Carbamate kinase (CBMKr), EC 2.7.2.2
   ATP + CO2 + Ammonium <-> ADP + Carbamoyl phosphate + 2 H+  (cytosol)
   Genes: HMPREF1384_RS07430 or HMPREF1384_RS09140
   MetaNetX MNXR81878

17. L-Erythro-4-Hydroxyglutamate:2-Oxoglutarate Aminotransferase (EHGLAT), EC 2.6.1.1
   2-Oxoglutarate + erythro-4-hydroxy-L-glutamate(1-) -> 4-hydroxy-2-oxoglutarate(2-) + L-glutamate  (cytosol)
   Genes: HMPREF1384_RS06075
   MetaNetX MNXR33771

18. methylthioadenosine nucleosidase (MTAN), EC 3.2.2.16
   5-Methylthioadenosine + H2O -> 5-Methylthio-D-ribose + Adenine  (cytosol)
   Genes: HMPREF1384_RS07760 and HMPREF1384_RS07760
   MetaNetX MNXR3638

19. Nitric Oxide Synthase (Intermediate Forming) (NOS1), EC 1.14.13.39
   L-arginine + H+ + NADPH + O2 -> H2O + NADP+ + N-(omega)-Hydroxyarginine  (cytosol)
   Genes: HMPREF1384_RS06185
   MetaNetX MNXR102006

20. N-(omega)-Hydroxyarginine,NADPH:oxygen oxidoreductase (nitric-oxide-forming) (NWHARGOX), EC 1.14.13.165
   NADPH + 2 N-(omega)-Hydroxyarginine + 2 O2 -> 2 L-citrulline + 2 H2O + H+ + NADP+ + 2 Nitric oxide  (cytosol)
   Genes: HMPREF1384_RS06185
   MetaNetX MNXR79457

21. L-ProlineNADP+ 5-oxidoreductase (P5CRyr), EC 1.5.1.2
   NADP+ + L-proline <-> 1-Pyrroline-5-carboxylate + 2 H+ + NADPH  (cytosol)
   Genes: HMPREF1384_RS08235
   MetaNetX MNXR7299

22. L-ProlineNAD+ 5-Oxidoreductase (PRO1x), EC 1.5.1.2, 1.5.99.8
   NAD+ + L-proline -> 1-Pyrroline-5-carboxylate + 2 H+ + NADH  (cytosol)
   Genes: HMPREF1384_RS08235
   Rhea 14108; KEGG R01248; MetaNetX MNXR102303

23. Proline Dehydrogenase (PROD2), EC 1.5.-.-, 1.5.99.8
   FAD + L-proline -> 1-Pyrroline-5-carboxylate + FADH2 + H+  (cytosol)
   Genes: HMPREF1384_RS15895
   KEGG R10507; MetaNetX MNXR103187

24. Proline dehydrogenase (trans-4-Hydroxy-L-proline) (PROD3), EC 1.5.99.8
   trans-4-hydroxy-L-proline + FAD <-> L-1-Pyrroline-3-hydroxy-5-carboxylate + FADH2 + H+  (cytosol)
   Genes: HMPREF1384_RS15895
   MetaNetX MNXR85051